One subsystem of 2014_09_30_model_FIRST_GENERAL (marichards/methanococcus), a genome-scale metabolic model of an organism or community that the file does not name: 7 reactions and 5 genes.
The model file names no subsystems; reactions are grouped by the subsystem or pathway that their identifiers have in BiGG, VMH, KEGG or MetaCyc, so a group may be only a fragment of its pathway.

1. quinolinate synthase, EC 2.5.1.72
   Iminoaspartate + Glycerone-phosphate → H + 2 H2O + Phosphate + Quinolinate  (cytosol)
   Genes: mmp1242
   KEGG R04292

2. Nicotinate-nucleotide:pyrophosphate phosphoribosyltransferase, EC 2.4.2.19
   2 H + Quinolinate + PRPP → CO2 + PPi + Nicotinate_ribonucleotide  (cytosol)
   Genes: mmp0877
   KEGG R03348

3. ATP:nicotinamide-nucleotide adenylyltransferase, EC 2.7.7.1, 2.7.7.18
   ATP + Nicotinate_ribonucleotide → PPi + Deamido-NAD  (cytosol)
   KEGG R03005

4. Deamino-NAD+:ammonia ligase (AMP-forming), EC 6.3.1.5
   ATP + NH3 + Deamido-NAD → NAD + PPi + AMP  (cytosol)
   Genes: mmp1349
   KEGG R00189

5. ATP:nicotinamide-nucleotide adenylyltransferase, EC 2.7.7.1, 2.7.7.18
   ATP + Nicotinamide_ribonucleotide ⇌ NAD + PPi  (cytosol)
   Genes: mmp1578
   KEGG R00137

6. ATP:NAD+ 2'-phosphotransferase, EC 2.7.1.23
   NAD + ATP ⇌ NADP + ADP  (cytosol)
   Genes: mmp1489
   KEGG R00104

7. Nicotinate D-ribonucleotide:pyrophosphate phosphoribosyltransferase, EC 2.4.2.11
   H + Niacin + PRPP → PPi + Nicotinate_ribonucleotide  (cytosol)
   KEGG R01724

Subsystem: Nicotinate and nicotinamide metabolism